Efferocytosis - Shewanella baltica OS117
KEGG pathway sbs04148
Organism: Shewanella baltica OS117 (Prokaryotes > Bacteria > other Gammaproteobacteria > Shewanella)
Projected from a reference pathway through KEGG orthologs, so not all of it need apply to this organism.
Only part of this genome's gene assignments is listed here.
Class: Cellular Processes > Transport and catabolism

## Genes
* Sbal117_0664: ubiquinol-cytochrome c reductase, iron-sulfur subunit [K00411; EC 7.1.1.8]
* Sbal117_4012: Ornithine decarboxylase [K01581; EC 4.1.1.17]
* Sbal117_4241: Ornithine decarboxylase [K01581; EC 4.1.1.17]
